Reactions with no subsystem in Methylophaga nitratireducenticrescens (part 2 of 2)
Subsystem of KBase model GCF_000260985.4, a genome-scale metabolic model of Methylophaga nitratireducenticrescens. It holds 208 reactions and 185 genes.

- NADPH + H+ + 15-methyl-3-oxo-hexa-decanoyl-ACP <=> NADP + 15-methyl-3-hydroxy-hexa-decanoyl-ACP in the cytosol. 15-methyl-3-oxo-hexa-decanoyl-ACP:NADP+ oxidoreductase (EC 1.1.1.0), encoded by Q7A_RS13635 and Q7A_RS09815 and Q7A_RS02695.
- 15-methyl-3-hydroxy-hexa-decanoyl-ACP => H2O + 15-methyl-trans-hexa-dec-2-enoyl-ACP in the cytosol. 15-methyl-3-hydroxy-hexa-decanoyl-ACP hydro-lyase (EC 4.2.1.0), no gene assigned.
- NADH + H+ + 15-methyl-trans-hexa-dec-2-enoyl-ACP => NAD + 15-methyl-hexa-decanoyl-ACP in the cytosol. 15-methyl-trans-hexa-dec-2-enoyl-ACP:NAD+ oxidoreductase (A-specific) (EC 1.3.1.0), encoded by Q7A_RS10755.
- NADPH + H+ + 4-methyl-3-oxo-pentanoyl-ACP <=> NADP + 4-methyl-3-hydroxy-pentanoyl-ACP in the cytosol. 4-methyl-3-oxo-pentanoyl-ACP:NADP+ oxidoreductase (EC 1.1.1.0), encoded by Q7A_RS13635 and Q7A_RS09815 and Q7A_RS02695.
- NADPH + H+ + 4-methyl-3-oxo-hexanoyl-ACP <=> NADP + 4-methyl-3-hydroxy-hexanoyl-ACP in the cytosol. 4-methyl-3-oxo-hexanoyl-ACP:NADP+ oxidoreductase (EC 1.1.1.0), encoded by Q7A_RS13635 and Q7A_RS09815 and Q7A_RS02695.
- 4-methyl-3-hydroxy-hexanoyl-ACP => H2O + 4-methyl-trans-hex-2-enoyl-ACP in the cytosol. 4-methyl-3-hydroxy-hexanoyl-ACP hydro-lyase (EC 4.2.1.0), no gene assigned.
- NADH + H+ + 4-methyl-trans-hex-2-enoyl-ACP => NAD + 4-methyl-hexanoyl-ACP in the cytosol. 4-methyl-trans-hex-2-enoyl-ACP:NAD+ oxidoreductase (A-specific) (EC 1.3.1.0), encoded by Q7A_RS10755.
- Malonyl-acyl-carrierprotein- + 4-methyl-hexanoyl-ACP => CO2 + ACP + 6-methyl-3-oxo-octanoyl-ACP in the cytosol. 4-methyl-hexanoyl-ACP:malonyl-[acyl-carrier-protein] C-acyltransferase (decarboxylating) (EC 2.3.1.0), encoded by Q7A_RS09825 and Q7A_RS09805.
- NADPH + H+ + 6-methyl-3-oxo-octanoyl-ACP <=> NADP + 6-methyl-3-hydroxy-octanoyl-ACP in the cytosol. 6-methyl-3-oxo-octanoyl-ACP:NADP+ oxidoreductase (EC 1.1.1.0), encoded by Q7A_RS13635 and Q7A_RS09815 and Q7A_RS02695.
- 6-methyl-3-hydroxy-octanoyl-ACP => H2O + 6-methyl-trans-oct-2-enoyl-ACP in the cytosol. 6-methyl-3-hydroxy-octanoyl-ACP hydro-lyase (EC 4.2.1.0), no gene assigned.
- NADH + H+ + 6-methyl-trans-oct-2-enoyl-ACP => NAD + 6-methyl-octanoyl-ACP in the cytosol. 6-methyl-trans-oct-2-enoyl-ACP:NAD+ oxidoreductase (A-specific) (EC 1.3.1.0), encoded by Q7A_RS10755.
- Malonyl-acyl-carrierprotein- + 6-methyl-octanoyl-ACP => CO2 + ACP + 8-methyl-3-oxo-decanoyl-ACP in the cytosol. 6-methyl-octanoyl-ACP:malonyl-[acyl-carrier-protein] C-acyltransferase (decarboxylating) (EC 2.3.1.0), encoded by Q7A_RS09825 and Q7A_RS09805.
- NADPH + H+ + 8-methyl-3-oxo-decanoyl-ACP <=> NADP + 8-methyl-3-hydroxy-decanoyl-ACP in the cytosol. 8-methyl-3-oxo-decanoyl-ACP:NADP+ oxidoreductase (EC 1.1.1.0), encoded by Q7A_RS13635 and Q7A_RS09815 and Q7A_RS02695.
- 8-methyl-3-hydroxy-decanoyl-ACP => H2O + 8-methyl-trans-dec-2-enoyl-ACP in the cytosol. 8-methyl-3-hydroxy-decanoyl-ACP hydro-lyase (EC 4.2.1.0), no gene assigned.
- NADH + H+ + 8-methyl-trans-dec-2-enoyl-ACP => NAD + 8-methyl-decanoyl-ACP in the cytosol. 8-methyl-trans-dec-2-enoyl-ACP:NAD+ oxidoreductase (A-specific) (EC 1.3.1.0), encoded by Q7A_RS10755.
- Malonyl-acyl-carrierprotein- + 8-methyl-decanoyl-ACP => CO2 + ACP + 10-methyl-3-oxo-dodecanoyl-ACP in the cytosol. 8-methyl-decanoyl-ACP:malonyl-[acyl-carrier-protein] C-acyltransferase (decarboxylating) (EC 2.3.1.0), encoded by Q7A_RS09825 and Q7A_RS09805.
- NADPH + H+ + 10-methyl-3-oxo-dodecanoyl-ACP <=> NADP + 10-methyl-3-hydroxy-dodecanoyl-ACP in the cytosol. 10-methyl-3-oxo-dodecanoyl-ACP:NADP+ oxidoreductase (EC 1.1.1.0), encoded by Q7A_RS13635 and Q7A_RS09815 and Q7A_RS02695.
- 10-methyl-3-hydroxy-dodecanoyl-ACP => H2O + 10-methyl-trans-dodec-2-enoyl-ACP in the cytosol. 10-methyl-3-hydroxy-dodecanoyl-ACP hydro-lyase (EC 4.2.1.0), no gene assigned.
- NADH + H+ + 10-methyl-trans-dodec-2-enoyl-ACP => NAD + 10-methyl-dodecanoyl-ACP in the cytosol. 10-methyl-trans-dodec-2-enoyl-ACP:NAD+ oxidoreductase (A-specific) (EC 1.3.1.0), encoded by Q7A_RS10755.
- Malonyl-acyl-carrierprotein- + 10-methyl-dodecanoyl-ACP => CO2 + ACP + 12-methyl-3-oxo-tetra-decanoyl-ACP in the cytosol. 10-methyl-dodecanoyl-ACP:malonyl-[acyl-carrier-protein] C-acyltransferase (decarboxylating) (EC 2.3.1.0), encoded by Q7A_RS09825 and Q7A_RS09805.
- NADPH + H+ + 12-methyl-3-oxo-tetra-decanoyl-ACP <=> NADP + 12-methyl-3-hydroxy-tetra-decanoyl-ACP in the cytosol. 12-methyl-3-oxo-tetra-decanoyl-ACP:NADP+ oxidoreductase (EC 1.1.1.0), encoded by Q7A_RS13635 and Q7A_RS09815 and Q7A_RS02695.
- 12-methyl-3-hydroxy-tetra-decanoyl-ACP => H2O + 12-methyl-trans-tetra-dec-2-enoyl-ACP in the cytosol. 12-methyl-3-hydroxy-tetra-decanoyl-ACP hydro-lyase (EC 4.2.1.0), no gene assigned.
- NADH + H+ + 12-methyl-trans-tetra-dec-2-enoyl-ACP => NAD + 12-methyl-tetra-decanoyl-ACP in the cytosol. 12-methyl-trans-tetra-dec-2-enoyl-ACP:NAD+ oxidoreductase (A-specific) (EC 1.3.1.0), encoded by Q7A_RS10755.
- Malonyl-acyl-carrierprotein- + 12-methyl-tetra-decanoyl-ACP => CO2 + ACP + 14-methyl-3-oxo-hexa-decanoyl-ACP in the cytosol. 12-methyl-tetra-decanoyl-ACP:malonyl-[acyl-carrier-protein] C-acyltransferase (decarboxylating) (EC 2.3.1.0), encoded by Q7A_RS09825 and Q7A_RS09805.
- NADPH + H+ + 14-methyl-3-oxo-hexa-decanoyl-ACP <=> NADP + 14-methyl-3-hydroxy-hexa-decanoyl-ACP in the cytosol. 14-methyl-3-oxo-hexa-decanoyl-ACP:NADP+ oxidoreductase (EC 1.1.1.0), encoded by Q7A_RS13635 and Q7A_RS09815 and Q7A_RS02695.
- 14-methyl-3-hydroxy-hexa-decanoyl-ACP => H2O + 14-methyl-trans-hexa-dec-2-enoyl-ACP in the cytosol. 14-methyl-3-hydroxy-hexa-decanoyl-ACP hydro-lyase (EC 4.2.1.0), no gene assigned.
- NADH + H+ + 14-methyl-trans-hexa-dec-2-enoyl-ACP => NAD + 14-methyl-hexa-decanoyl-ACP in the cytosol. 14-methyl-trans-hexa-dec-2-enoyl-ACP:NAD+ oxidoreductase (A-specific) (EC 1.3.1.0), encoded by Q7A_RS10755.
- Citrate <=> Isocitrate in the cytosol. citrate hydroxymutase (EC 4.2.1.3), encoded by Q7A_RS10100.
- H2O + Cyanate => Carbamate in the cytosol. carbamate hydro-lyase (EC 4.2.1.104), encoded by Q7A_RS14520.
- => DNA replication in the cytosol. DNA replication, encoded by Q7A_RS00730 and Q7A_RS09785 and Q7A_RS10215 and Q7A_RS07390 and Q7A_RS12950 and Q7A_RS09290 and Q7A_RS10025 and Q7A_RS01465 and Q7A_RS06225 and Q7A_RS01350 and Q7A_RS02825 and Q7A_RS04310 and Q7A_RS04315 and Q7A_RS01140 and Q7A_RS00725 and Q7A_RS01600 and Q7A_RS06105.
- Isopentenyldiphosphate + all-trans-Heptaprenyl diphosphate => PPi + H+ + Farnesylfarnesylgeraniol in the cytosol. rxn12008 (EC 2.5.1.-), encoded by Q7A_RS02725.
- H2O + gly-asp-L <=> Glycine + L-Aspartate in the cytosol. aminopeptidase (EC 3.4.13.18), encoded by Q7A_RS05495 or Q7A_RS10840 or Q7A_RS07855.
- H2O + Gly-Phe <=> Glycine + L-Phenylalanine in the cytosol. Gly-Phe aminopeptidase (EC 3.4.11.2), encoded by Q7A_RS05495 or Q7A_RS10840 or Q7A_RS07855.
- H2O + L-alanylglycine <=> Glycine + L-Alanine in the cytosol. aminopeptidase (EC 3.4.13.18), encoded by Q7A_RS05495 or Q7A_RS10840 or Q7A_RS07855.
- H2O + Gly-Tyr <=> Glycine + L-Tyrosine in the cytosol. Gly-Try aminopeptidase (EC 3.4.11.2), encoded by Q7A_RS05495 or Q7A_RS10840 or Q7A_RS07855.
- H2O + Gly-Gln <=> Glycine + L-Glutamine in the cytosol. aminopeptidase (EC 3.4.13.18), encoded by Q7A_RS05495 or Q7A_RS10840 or Q7A_RS07855.
- H2O + Gly-Cys <=> Glycine + L-Cysteine in the cytosol. Gly-Cys aminopeptidase (EC 3.4.11.2), encoded by Q7A_RS05495 or Q7A_RS10840 or Q7A_RS07855.
- H2O + gly-glu-L <=> L-Glutamate + Glycine in the cytosol. methionyl aminopeptidase, encoded by Q7A_RS05495 or Q7A_RS10840 or Q7A_RS07855.
- ATP + L-Glutamate + 10-Formyltetrahydrofolate => ADP + Phosphate + H+ + 10-Formyl-THF-L-glutamate in the cytosol. 10-Formyltetrahydrofolate:L-glutamate ligase (ADP-forming) (EC 6.3.2.12, 6.3.2.17), encoded by Q7A_RS10690.
- H2O + ala-L-glu-L <=> L-Glutamate + L-Alanine in the cytosol. methionyl aminopeptidase, encoded by Q7A_RS05495 or Q7A_RS10840 or Q7A_RS07855.
- 2-Oxoglutarate + 4-Hydroxy-L-glutamate <=> L-Glutamate + 4-Hydroxy-2-oxoglutarate in the cytosol. 4-Hydroxy-L-glutamate:2-oxoglutarate aminotransferase (EC 2.6.1.23), encoded by Q7A_RS09255 and Q7A_RS12395 and Q7A_RS07110 and Q7A_RS13610.
- L-Glutamate + H+ + L-3-Cyanoalanine => H2O + CO2 + gamma-Glutamyl-3-aminopropiononitrile in the cytosol. gamma-glutamyltranspeptidase family protein (EC 2.3.2.2), encoded by Q7A_RS05995.
- H2O + ala-L-Thr-L <=> L-Alanine + L-Threonine in the cytosol. methionyl aminopeptidase, encoded by Q7A_RS05495 or Q7A_RS10840 or Q7A_RS07855.
- H2O + Ala-Gln <=> L-Alanine + L-Glutamine in the cytosol. aminopeptidase (EC 3.4.13.18), encoded by Q7A_RS05495 or Q7A_RS10840 or Q7A_RS07855.
- H2O + ala-L-asp-L <=> L-Alanine + L-Aspartate in the cytosol. aminopeptidase (EC 3.4.13.18), encoded by Q7A_RS05495 or Q7A_RS10840 or Q7A_RS07855.
- H2O + Ala-His <=> L-Alanine + L-Histidine in the cytosol. aminopeptidase (EC 3.4.13.18), encoded by Q7A_RS05495 or Q7A_RS10840 or Q7A_RS07855.
- H2O + H+ + met-L-ala-L <=> L-Alanine + L-Methionine in the cytosol. methionyl aminopeptidase, encoded by Q7A_RS05495 or Q7A_RS10840 or Q7A_RS07855.
- H2O + Gly-Met <=> Glycine + L-Methionine in the cytosol. aminopeptidase (EC 3.4.13.18), encoded by Q7A_RS05495 or Q7A_RS10840 or Q7A_RS07855.
- H2O + Gly-Leu <=> Glycine + L-Leucine in the cytosol. Gly-Leu aminopeptidase (EC 3.4.11.2), encoded by Q7A_RS05495 or Q7A_RS10840 or Q7A_RS07855.
- H2O + gly-asn-L <=> Glycine + L-Asparagine in the cytosol. methionyl aminopeptidase, encoded by Q7A_RS05495 or Q7A_RS10840 or Q7A_RS07855.
- S-Adenosyl-homocysteine + H+ + 5-Methyltetrahydropteroyltri-L-glutamate <=> S-Adenosyl-L-methionine + Tetrahydropteroyltri-L-glutamate in the cytosol. Methyltransferase (EC 2.1.1.-), encoded by Q7A_RS01495.
- S-Adenosyl-L-methionine + Putrescine => CO2 + 5-Methylthioadenosine + Spermidine in the cytosol. Spermidine synthase, no gene assigned.
- H+ + 5-Methylthioadenosine + L-Homoserine => H2O + S-Adenosyl-L-methionine in the cytosol. S-Adenosyl-L-methionine hydrolase (EC 3.3.1.2), no gene assigned.
- NAD + TTP <=> NADP + H+ + dTDP in the cytosol. NAD kinase (dTTP) (EC 2.7.1.23), encoded by Q7A_RS11310.
- H2O + gly-pro-L => Glycine + L-Proline in the cytosol. methionyl aminopeptidase, encoded by Q7A_RS05495 or Q7A_RS10840 or Q7A_RS07855.
- ATP + CoA + fa4 => PPi + AMP + fa4coa in the cytosol. FACOAL150(anteiso) (EC 6.2.1.3), encoded by Q7A_RS10685 and Q7A_RS09670.
- CO2 + Acetyl-CoA + H+ + Reducedferredoxin <=> CoA + Pyruvate + Oxidizedferredoxin in the cytosol. pyruvate ferredoxin oxidoreductase (EC 1.2.7.1), encoded by Q7A_RS00260.
- TPP + ALCTT <=> Pyruvate + 2-Hydroxyethyl-ThPP in the cytosol. 2-Acetolactate pyruvate-lyase (carboxylating) (EC 2.2.1.6), encoded by Q7A_RS03745 and Q7A_RS09975 and Q7A_RS09970.
- 2-Oxobutyrate + 2-Hydroxyethyl-ThPP <=> TPP + 2-Aceto-2-hydroxybutanoate in the cytosol. (S)-2-Aceto-2-hydroxybutanoate pyruvate-lyase (carboxylating) (EC 2.2.1.6), encoded by Q7A_RS03745 and Q7A_RS09975 and Q7A_RS09970.
- ATP + H2CO3 + AIR => ADP + Phosphate + H+ + 5'-Phosphoribosyl-4-carboxy-5-aminoimidazole in the cytosol. NCAIR synthetase and NCAIR mutase, encoded by Q7A_RS01130 and Q7A_RS01125.
- NADH + H+ + 14-methyl-trans-pentadec-2-enoyl-ACP => NAD + 14-methyl-pentadecanoyl-ACP in the cytosol. 14-methyl-trans-pentadec-2-enoyl-ACP:NAD+ oxidoreductase (A-specific) (EC 1.3.1.0), encoded by Q7A_RS10755.
- H2O + AIR <=> 0.5 O2 + Phosphate + H+ + Glycolaldehyde + Toxopyrimidine in the cytosol. 4-amino-5-hydroxymethyl-2-methylpyrimidine synthetase, encoded by Q7A_RS10255.
- Acetyl-CoA + Carboxybiotin-carboxyl-carrier protein => Malonyl-CoA + Holo-[carboxylase] in the cytosol. Acetyl-CoA:carbon-dioxide ligase (ADP-forming) (EC 6.4.1.2), encoded by Q7A_RS10695 and Q7A_RS07400.
- NADH + H+ + 10-methyl-trans-undec-2-enoyl-ACP => NAD + 10-methyl-undecanoyl-ACP in the cytosol. 10-methyl-trans-undec-2-enoyl-ACP:NAD+ oxidoreductase (A-specific) (EC 1.3.1.0), encoded by Q7A_RS10755.
- Malonyl-acyl-carrierprotein- + 10-methyl-undecanoyl-ACP => CO2 + ACP + 12-methyl-3-oxo-tridecanoyl-ACP in the cytosol. 10-methyl-undecanoyl-ACP:malonyl-[acyl-carrier-protein] C-acyltransferase (decarboxylating) (EC 2.3.1.0), encoded by Q7A_RS09825 and Q7A_RS09805.
- NADPH + H+ + 12-methyl-3-oxo-tridecanoyl-ACP <=> NADP + 12-methyl-3-hydroxy-tridecanoyl-ACP in the cytosol. 12-methyl-3-oxo-tridecanoyl-ACP:NADP+ oxidoreductase (EC 1.1.1.0), encoded by Q7A_RS13635 and Q7A_RS09815 and Q7A_RS02695.
- NADH + H+ + 6-methyl-trans-hept-2-enoyl-ACP => NAD + 6-methyl-heptanoyl-ACP in the cytosol. 6-methyl-trans-hept-2-enoyl-ACP:NAD+ oxidoreductase (A-specific) (EC 1.3.1.0), encoded by Q7A_RS10755.
- Malonyl-acyl-carrierprotein- + 6-methyl-heptanoyl-ACP => CO2 + ACP + 8-methyl-3-oxo-nonanoyl-ACP in the cytosol. 6-methyl-heptanoyl-ACP:malonyl-[acyl-carrier-protein] C-acyltransferase (decarboxylating) (EC 2.3.1.0), encoded by Q7A_RS09825 and Q7A_RS09805.
- NADPH + H+ + 8-methyl-3-oxo-nonanoyl-ACP <=> NADP + 8-methyl-3-hydroxy-nonanoyl-ACP in the cytosol. 8-methyl-3-oxo-nonanoyl-ACP:NADP+ oxidoreductase (EC 1.1.1.0), encoded by Q7A_RS13635 and Q7A_RS09815 and Q7A_RS02695.
- H+ + dATP + GMP <=> GDP + dADP in the cytosol. guanylate kinase (GMP:dATP), encoded by Q7A_RS13495.
- => RNA transcription in the cytosol. RNA transcription, encoded by Q7A_RS02545 and Q7A_RS00715 and Q7A_RS05135 and Q7A_RS06315 and Q7A_RS00205 and Q7A_RS14020 and Q7A_RS13860 and Q7A_RS14015 and Q7A_RS06275 and Q7A_RS06715 and Q7A_RS01605.
- O2 + 4 H+ + 4 Cytochrome c2+ <=> 2 H2O + 4 Cytochrome c3+ in the cytosol. Ferrocytochrome-c:oxygen oxidoreductase (EC 1.7.2.1, 1.9.3.1), encoded by Q7A_RS06535 or Q7A_RS06525 or (Q7A_RS06520 and Q7A_RS07920).
- H2O + NAD + Aminoacetaldehyde => NADH + Glycine + 2 H+ in the cytosol. aldehyde dehydrogenase (aminoacetaldehyde, NAD), encoded by Q7A_RS01955 and Q7A_RS09225.
- H2O + Ala-Leu => L-Alanine + L-Leucine in the cytosol. aminopeptidase (EC 3.4.13.18), encoded by Q7A_RS05495 or Q7A_RS10840 or Q7A_RS07855.
- ATP + CoA + fa12 => PPi + AMP + fa12coa in the cytosol. FACOAL170(anteiso) (EC 6.2.1.3), encoded by Q7A_RS10685 and Q7A_RS09670.
- O2 + 2-Octaprenyl-6-methoxyphenol => H2O + 2-Octaprenyl-6-methoxy-1,4-benzoquinone in the cytosol. 2-octaprenyl-6-methoxyphenol hydroxylase, encoded by Q7A_RS12920.
- => Protein biosynthesis in the cytosol. Protein biosynthesis, encoded by Q7A_RS05125 and Q7A_RS14010 and Q7A_RS12545 and Q7A_RS13865 and Q7A_RS13970 and Q7A_RS07600 and Q7A_RS13975 and Q7A_RS12525 and Q7A_RS13930 and Q7A_RS14005 and Q7A_RS07150 and Q7A_RS07405 and Q7A_RS07125 and Q7A_RS13950 and Q7A_RS13990 and Q7A_RS13965 and Q7A_RS00720 and Q7A_RS11280 and Q7A_RS04800 and Q7A_RS03605 and Q7A_RS10850 and Q7A_RS13985 and Q7A_RS04785 and Q7A_RS13900 and Q7A_RS13880 and Q7A_RS13915 and Q7A_RS01590 and Q7A_RS02730 and Q7A_RS05175 and Q7A_RS13895 and Q7A_RS02680 and Q7A_RS13870 and Q7A_RS02925 and Q7A_RS02670 and Q7A_RS06475 and Q7A_RS11235 and Q7A_RS13935 and Q7A_RS07140 and Q7A_RS02860 and Q7A_RS00330 and Q7A_RS03610 and Q7A_RS04400 and Q7A_RS12540 and Q7A_RS06215 and Q7A_RS03000 and Q7A_RS13855 and Q7A_RS05140 and Q7A_RS13920 and Q7A_RS07135 and Q7A_RS14025 and Q7A_RS06335 and Q7A_RS14035 and Q7A_RS07145 and Q7A_RS02865 and Q7A_RS13960 and Q7A_RS13890 and Q7A_RS09835 and Q7A_RS00155 and Q7A_RS04790 and Q7A_RS14030 and Q7A_RS01170 and Q7A_RS13940 and Q7A_RS13980 and Q7A_RS02735 and Q7A_RS01345 and Q7A_RS13910 and Q7A_RS02750 and Q7A_RS12520 and Q7A_RS05500 and Q7A_RS13955 and Q7A_RS13925 and Q7A_RS13875 and Q7A_RS13945 and Q7A_RS08090 and Q7A_RS13905.
- ATP + D-Fructose <=> ADP + H+ + D-fructose-6-phosphate in the cytosol. ATP:D-fructose 6-phosphotransferase (EC 2.7.1.1, 2.7.1.4), encoded by Q7A_RS07645.
- D-mannose-6-phosphate <=> D-fructose-6-phosphate in the cytosol. D-mannose-6-phosphate aldose-ketose-isomerase (EC 5.3.1.8), encoded by Q7A_RS05350.
- D-glucose-6-phosphate <=> D-fructose-6-phosphate in the cytosol. D-glucose-6-phosphate aldose-ketose-isomerase (EC 5.3.1.9), encoded by Q7A_RS11275.
- ALCTT <=> 2-Oxo-3-hydroxyisovalerate in the cytosol. 2-Acetolactate methylmutase (EC 5.4.99.3), encoded by Q7A_RS09965.
- hexadecanoyl-acp + Malonyl-acyl-carrierprotein- => CO2 + ACP + 3-Oxooctodecanoyl-ACP in the cytosol. 3-Oxooctodecanoyl-ACP:malonyl-[acyl-carrier-protein] C-acyltransferase (decarboxylating) (EC 2.3.1.0), encoded by Q7A_RS09825 and Q7A_RS09805.
- NADPH + H+ + 3-Oxooctodecanoyl-ACP <=> NADP + 3-Hydroxyoctodecanoyl-ACP in the cytosol. 3-Hydroxyoctodecanoyl-ACP:NADP+ oxidoreductase (EC 1.1.1.0), encoded by Q7A_RS13635 and Q7A_RS09815 and Q7A_RS02695.
- H2O + 5-Hydroxyisourate => CO2 + H+ + (R)-Allantoin in the cytosol. rxn04132, no gene assigned.
- ATP + CoA + fa1 => PPi + AMP + fa1coa in the cytosol. FACOAL140(ISO) (EC 6.2.1.3), encoded by Q7A_RS10685 and Q7A_RS09670.
- H+ + Malonate => CO2 + Acetate in the cytosol. malonate carboxy-lyase (biotin-independent/biotin-dependent) (EC 4.1.1.88, 4.1.1.89), encoded by Q7A_RS00220.
- NADH + H+ + 4-methyl-trans-pent-2-enoyl-ACP => NAD + 4-methyl-pentanoyl-ACP in the cytosol. 4-methyl-trans-pent-2-enoyl-ACP:NAD+ oxidoreductase (A-specific) (EC 1.3.1.0), encoded by Q7A_RS10755.
- Malonyl-acyl-carrierprotein- + 4-methyl-pentanoyl-ACP => CO2 + ACP + 6-methyl-3-oxo-heptanoyl-ACP in the cytosol. 4-methyl-pentanoyl-ACP:malonyl-[acyl-carrier-protein] C-acyltransferase (decarboxylating) (EC 2.3.1.0), encoded by Q7A_RS09825 and Q7A_RS09805.
- NADPH + H+ + 6-methyl-3-oxo-heptanoyl-ACP <=> NADP + 6-methyl-3-hydroxy-heptanoyl-ACP in the cytosol. 6-methyl-3-oxo-heptanoyl-ACP:NADP+ oxidoreductase (EC 1.1.1.0), encoded by Q7A_RS13635 and Q7A_RS09815 and Q7A_RS02695.
- NADH + H+ + 12-methyl-trans-tridec-2-enoyl-ACP => NAD + 12-methyl-tridecanoyl-ACP in the cytosol. 12-methyl-trans-tridec-2-enoyl-ACP:NAD+ oxidoreductase (A-specific) (EC 1.3.1.0), encoded by Q7A_RS10755.
- Malonyl-acyl-carrierprotein- + 12-methyl-tridecanoyl-ACP => CO2 + ACP + 14-methyl-3-oxo-pentadecanoyl-ACP in the cytosol. 12-methyl-tridecanoyl-ACP:malonyl-[acyl-carrier-protein] C-acyltransferase (decarboxylating) (EC 2.3.1.0), encoded by Q7A_RS09825 and Q7A_RS09805.
- NADPH + H+ + 14-methyl-3-oxo-pentadecanoyl-ACP <=> NADP + 14-methyl-3-hydroxy-pentadecanoyl-ACP in the cytosol. 14-methyl-3-oxo-pentadecanoyl-ACP:NADP+ oxidoreductase (EC 1.1.1.0), encoded by Q7A_RS13635 and Q7A_RS09815 and Q7A_RS02695.
- H2O + Glycerone-phosphate => Phosphate + Glycerone in the cytosol. Glycerone phosphate phosphohydrolase (alkaline optimum) (EC 3.1.3.1, 3.1.3.2), encoded by Q7A_RS08980 and Q7A_RS07975.
- H+ + Glycerol-3-phosphate + Palmitoyl-CoA => CoA + 1-hexadecanoyl-sn-glycerol 3-phosphate in the cytosol. glycerol-3-phosphate: acyl-coa acyltransferase (16:0) (EC 2.3.1.15), encoded by Q7A_RS01580 and Q7A_RS09830.
- Palmitoyl-CoA + 1-hexadecanoyl-sn-glycerol 3-phosphate => CoA + 1,2-dihexadecanoyl-sn-glycerol 3-phosphate in the cytosol. palmitoyl-1-acylglycerol-3-phosphate O-acyltransferase (EC 2.3.1.51), encoded by Q7A_RS02875 and Q7A_RS14565.
- 4a-Hydroxytetrahydrobiopterin <=> H2O + Dihydrobiopterin in the cytosol. 4a-hydroxytetrahydrobiopterin hydro-lyase (EC 4.2.1.96), encoded by Q7A_RS09475.
- ATP + CoA + fa11 => PPi + AMP + fa11coa in the cytosol. FACOAL170(ISO) (EC 6.2.1.3), encoded by Q7A_RS10685 and Q7A_RS09670.
- ATP + CoA + fa3 => PPi + AMP + fa3coa in the cytosol. FACOAL150(ISO) (EC 6.2.1.3), encoded by Q7A_RS10685 and Q7A_RS09670.
- NAD + Dihydrolipoamide <=> NADH + H+ + Lipoamide in the cytosol. Dihydrolipoamide:NAD+ oxidoreductase (EC 1.8.1.4), encoded by Q7A_RS10140.
- H2O + NAD + Formylmethanofuran => NADH + CO2 + Methanofuran in the cytosol. Formylmethanofuran:(NAD) oxidoreductase (EC 1.2.99.5), encoded by Q7A_RS01335 and Q7A_RS01330 and Q7A_RS08330 and Q7A_RS01320.
- NADH + H+ + 8-methyl-trans-non-2-enoyl-ACP => NAD + 8-methyl-nonanoyl-ACP in the cytosol. 8-methyl-trans-non-2-enoyl-ACP:NAD+ oxidoreductase (A-specific) (EC 1.3.1.0), encoded by Q7A_RS10755.
- Malonyl-acyl-carrierprotein- + 8-methyl-nonanoyl-ACP => CO2 + ACP + 10-methyl-3-oxo-undecanoyl-ACP in the cytosol. 8-methyl-nonanoyl-ACP:malonyl-[acyl-carrier-protein] C-acyltransferase (decarboxylating) (EC 2.3.1.0), encoded by Q7A_RS09825 and Q7A_RS09805.
- NADPH + H+ + 10-methyl-3-oxo-undecanoyl-ACP <=> NADP + 10-methyl-3-hydroxy-undecanoyl-ACP in the cytosol. 10-methyl-3-oxo-undecanoyl-ACP:NADP+ oxidoreductase (EC 1.1.1.0), encoded by Q7A_RS13635 and Q7A_RS09815 and Q7A_RS02695.
- Phosphate + Glycogen <=> Glucose-1-phosphate + glycogen(n-1) in the cytosol. 1,4-alpha-glucan-branching enzyme, encoded by Q7A_RS03550.
- Pyrroloquinoline-quinone + Methanol => Formaldehyde + PQQH2 in the cytosol. rxn00847 (EC 1.1.99.8), encoded by Q7A_RS02930 and Q7A_RS02515 and Q7A_RS07095 and Q7A_RS09615 and Q7A_RS04165.
- H2O + 5-Hydroxyisourate => CO2 + H+ + Allantoin in the cytosol. rxn04133, no gene assigned.
- NADH + H+ + Nitrous oxide => H2O + NAD + N2 in the cytosol. Nitrogen:(NAD) oxidoreductase (N2O-forming) (EC 1.7.99.6), encoded by Q7A_RS02145.
- NADP + Protein dithiol <=> NADPH + H+ + Protein disulfide in the cytosol. protein-dithiol:NADP+ oxidoreductase (EC 1.8.1.8), encoded by Q7A_RS00575.
- H2O + Cystathionine => NH3 + Pyruvate + Homocysteine in the cytosol. Cystathionine L-homocysteine-lyase (deaminating) (EC 4.4.1.8), encoded by Q7A_RS04295.
- NADH + H+ + trans-Octodec-2-enoyl-ACP => NAD + Octodecanoyl-ACP in the cytosol. trans-Octodec-2-enoyl-ACP:NAD+ oxidoreductase (A-specific) (EC 1.3.1.0), encoded by Q7A_RS10755.
- 2-Oxoglutarate + H+ + Isochorismate => CO2 + Pyruvate + SHCHC in the cytosol. menaquinone biosynthesis protein-related (EC 2.5.1.64, 4.1.1.71, 4.1.3.-), no gene assigned.
- 2 Phosphatidylglycerol dioctadecanoyl => Glycerol + Stearoylcardiolipin (B. subtilis) in the cytosol. stearoyl-cardiolipin synthase, no gene assigned.
- H2O + Adenosine 3-5-bisphosphate => Phosphate + AMP in the cytosol. Adenosine 3',5'-bisphosphate 3'-phosphohydrolase (EC 3.1.3.7), no gene assigned.
- H2O + trdox + Peptide-L-methionine <=> trdrd + Peptide-L-methionine (R)-S-oxide in the cytosol. peptide-methionine:thioredoxin-disulfide S-oxidoreductase (EC 1.8.4.12), encoded by Q7A_RS05045 and Q7A_RS10575.
- H2O2 + trdrd => 2 H2O + trdox in the cytosol. hydrogen peroxide reductase (thioredoxin) (EC 1.11.1.-), encoded by Q7A_RS12945.